Lactobacillus sakei subsp sakei DSM 20017 JCM 1157 (complicatedZ/CGP): Cell wall biosynthesis
Organism: an organism or community that the file does not name
64 reactions and 23 genes.

- N-Acetyl-beta-D-mannosaminyl-1,4-N-acetyl-D- glucosaminyldiphosphoundecaprenol + 45 CDPglycerol <-> 45 CMP + 45 proton + Prenol-45n teichoic acid in the cytosol. CDP-glycerol polyglycerophosphate glycerophosphotransferase, encoded by unknown gene and LEUCM_RS04385.
- 45 D-alanine + 45 ATP + Prenol-45n teichoic acid -> 45 AMP + 45 Water + 45 Diphosphate + Prenol-45n teichoic acid-alanine substituted in the cytosol. D-alanine-polyphosphoribitol ligase, encoded by unknown gene and LEUCM_RS00495 and LEUCM_RS00490 and LEUCM_RS00485.
- Peptidoglycan polymer (n-1 subunits) + Prenol-45n teichoic acid-alanine substituted <-> glycerol teichoic acid (n=45), linked, D-ala substituted + Undecaprenyl phosphate in the cytosol. Teichoic acid D-alanine substituted export, no gene assigned.
- UDP-N-acetyl-alpha-D-glucosamine(2-) + Undecaprenyl phosphate -> UMP + Undecaprenyl diphospho N-acetyl-glucosamine in the cytosol. UDP-N-acetylglucosamine:undecaprenylphosphate N-acetylglucosamine -1-phosphate transferase (EC 2.7.8.33), encoded by LEUCM_RS09635.
- Water + 30 UDP-N-acetyl-D-galactosamine(2-) + 30 UDPglucose <-> minor teichoic acid (acetylgalactosamine glucose phosphate, n=30) + 30 UDP + 30 UMP in the cytosol. Minor teichoic acid synthesis (n=30), no gene assigned.
- UDP-N-acetylmuramoyl-L-alanyl-gamma-D-glutamyl-L-lysyl-D-alanyl-D-alanine + Undecaprenyl phosphate -> Undecaprenyl-diphospho-N-acetylmuramoyl-L-alanyl-gamma-D-glutamyl-L-lysyl-D-alanyl-D-alanine + UMP in the cytosol. phospho-N-acetylmuramoyl-pentapeptide-transferase (gamma-glutamate) (EC 2.7.8.13), encoded by LEUCM_RS08415.
- Undecaprenyl-diphospho-N-acetylmuramoyl-L-alanyl-gamma-D-glutamyl-L-lysyl-D-alanyl-D-alanine + UDP-N-acetyl-alpha-D-glucosamine(2-) -> proton + Undecaprenyl-diphospho-N-acetylmuramoyl-(N-acetylglucosamine)-L-alanyl-gamma-D-glutamyl-L-lysyl-D-alanyl-D-alanine + UDP in the cytosol. UDP-N-acetylglucosamine-N-acetylmuramyl-(pentapeptide)pyrophosphoryl-undecaprenol N-acetylglucosamine transferase (EC 2.4.1.227), encoded by LEUCM_RS08405.
- ATP + Ammonium + Undecaprenyl-diphospho-N-acetylmuramoyl-(N-acetylglucosamine)-L-alanyl-gamma-D-glutamyl-L-lysyl-D-alanyl-D-alanine -> ADP + proton + hydrogenphosphate + Undecaprenyl-diphospho-N-acetylmuramoyl-(N-acetylglucosamine)-L-alanyl-D-isoglutaminyl-L-lysyl-D-alanyl-D-alanine in the cytosol. glutamine synthetase (uaaGgla) (EC 6.3.1.2), encoded by LEUCM_RS05695.
- Undecaprenyl phosphate + UDP-N-acetylmuramoyl-L-alanyl-D-glutamyl-meso-2,6-diaminopimeloyl-D-alanyl-D-alanine -> Undecaprenyl-diphospho-N-acetylmuramoyl-L-alanyl-D-glutamyl-meso-2,6-diaminopimeloyl-D-alanyl-D-alanine + UMP in the cytosol. phospho-N-acetylmuramoyl-pentapeptide-transferase (meso-2,6-diaminopimelate) (EC 2.7.8.13), encoded by LEUCM_RS08415.
- UDP-N-acetyl-alpha-D-glucosamine(2-) + Undecaprenyl-diphospho-N-acetylmuramoyl-L-alanyl-D-glutamyl-meso-2,6-diaminopimeloyl-D-alanyl-D-alanine -> proton + Undecaprenyl-diphospho-N-acetylmuramoyl-(N-acetylglucosamine)-L-ala-D-glu-meso-2,6-diaminopimeloyl-D-ala-D-ala + UDP in the cytosol. UDP-N-acetylglucosamine-N-acetylmuramyl-(pentapeptide)pyrophosphoryl-undecaprenol N-acetylglucosamine transferase (EC 2.4.1.227), encoded by LEUCM_RS08405.
- ATP + Ammonium + Undecaprenyl-diphospho-N-acetylmuramoyl-(N-acetylglucosamine)-L-ala-D-glu-meso-2,6-diaminopimeloyl-D-ala-D-ala -> ADP + proton + hydrogenphosphate + Undecaprenyl-diphospho-N-acetylmuramoyl-(N-acetylglucosamine)-L-alanyl-D-glutaminyl-meso-2,6-diaminopimeloyl-D-alanyl-D-alanine in the cytosol. glutamine synthetase (uaagmda) (EC 6.3.1.2), encoded by LEUCM_RS05695.
- Peptidoglycan polymer (n-1 subunits) + proton + Undecaprenyl-diphospho-N-acetylmuramoyl-(N-acetylglucosamine)-L-ala-D-glu-meso-2,6-diaminopimeloyl-D-ala-D-ala -> Peptidoglycan polymer (n subunits) + Carbon dioxide + Undecaprenyl diphosphate in the cytosol. Peptidoglycan subunit synthesis, encoded by LEUCM_RS07600 or LEUCM_RS09075 or LEUCM_RS00400.
- Water + Undecaprenyl diphosphate -> proton + hydrogenphosphate + Undecaprenyl phosphate in the cytosol. undecaprenyl-diphosphatase (EC 3.6.1.27), encoded by LEUCM_RS05095.
- Peptidoglycan polymer (n-1 subunits) + Prenol-45n teichoic acid-glucose substituted <-> glycerol teichoic acid (n=45), linked, glucose substituted + Undecaprenyl phosphate in the cytosol. Teichoic acid glucose substituted export, no gene assigned.
- Peptidoglycan polymer (n-1 subunits) + Prenol-45n teichoic acid <-> glycerol teichoic acid (n=45), linked, unsubstituted + Undecaprenyl phosphate in the cytosol. Teichoic acid unsubstituted export, no gene assigned.
- Prenol-45n teichoic acid + 45 UDPglucose <-> 45 proton + Prenol-45n teichoic acid-glucose substituted + 45 UDP in the cytosol. Polyglycerol-phosphate alpha-glucosyltransferase, encoded by LEUCM_RS04730 or LEUCM_RS04400.
- Acetyl-CoA + D-Glucosamine 1-phosphate -> N-Acetyl-D-glucosamine 1-phosphate + Coenzyme A + proton in the cytosol. glucosamine-1-phosphate N-acetyltransferase (EC 2.3.1.157), encoded by LEUCM_RS04040 and LEUCM_RS04040.
- ATP + Ammonium + Undecaprenyl-diphospho-N-acetylmuramoyl-(N-acetylglucosamine)-L-alanyl-D-glutamyl-L-lysyl-D-alanyl-D-alanine -> ADP + proton + hydrogenphosphate + Undecaprenyl-diphospho-N-acetylmuramoyl-(N-acetylglucosamine)-L-alanyl-D-glutaminyl-L-lysyl-D-alanyl-D-alanine in the cytosol. glutamine synthetase (uaaAgld) (EC 6.3.1.2), encoded by LEUCM_RS05695.
- Glycerol 3-phosphate + fa6coa,Iso-C16:0 CoA Isohexadecanoyl-CoA <-> 1-hexadecanoyl-sn-glycerol 3-phosphate + Coenzyme A in the cytosol. Hexadecanoyl(palmitoyl)-glycerol-3-phosphate O-acyltransferase, encoded by LEUCM_RS08690 and LEUCM_RS07275.
- D-Glucosamine 1-phosphate <-> D-Glucosamine 6-phosphate in the cytosol. phosphoglucosamine mutase (EC 5.4.2.10), encoded by LEUCM_RS09485 or LEUCM_RS05510.
- Glycerol 3-phosphate + Stearoyl-CoA (n-C18:0CoA) -> 1-octadecanoyl-sn-glycerol 3-phosphate + Coenzyme A in the cytosol. Stearoyl-glycerol-3-phosphate O-acyltransferase, encoded by LEUCM_RS08690 and LEUCM_RS07275.
- Glycerol 3-phosphate + Tetradecanoyl-CoA (n-C14:0CoA) <-> 1-tetradecanoyl-sn-glycerol 3-phosphate + Coenzyme A in the cytosol. Tetradecanoyl-CoA(myristoyl)-glycerol-3-phosphate O-acyltransferase, encoded by LEUCM_RS08690 and LEUCM_RS07275.
- 24 CDPglycerol + Diglucosyl-1,2 dimyristoylglycerol <-> 24 CMP + 24 proton + Myristoyllipoteichoic acid (n=24), linked, unsubstituted in the cytosol. myristoyl-lipoteichoic acid synthesis (n=24), linked, unsubstituted (EC 2.7.8.12), encoded by LEUCM_RS04385.
- Myristoyllipoteichoic acid (n=24), linked, unsubstituted + 24 UDPglucose <-> 24 proton + Myristoyllipoteichoic acid (n=24), linked, glucose substituted + 24 UDP in the cytosol. Myristoyl-lipoteichoic acid synthesis n=24 linked glucose substituted, encoded by LEUCM_RS04400 or LEUCM_RS04730.
- 24 D-alanine + 24 ATP + Myristoyllipoteichoic acid (n=24), linked, unsubstituted -> 24 AMP + 24 Water + Myristoyllipoteichoic acid (n=24), linked, D-alanine substituted + 24 Diphosphate in the cytosol. Myristoyl-lipoteichoic acid synthesis n=24 unlinked D-alanine substituted, encoded by LEUCM_RS00485.
- Myristoyllipoteichoic acid (n=24), linked, unsubstituted + 24 UDP-N-acetyl-alpha-D-glucosamine(2-) <-> 24 proton + Myristoyllipoteichoic acid (n=24), linked, N-acetyl-D-glucosamine + 24 UDP in the cytosol. myristoyl-lipoteichoic acid synthesis (n=24), linked, N-acetylglucosamine substituted (EC 2.7.8.-), encoded by LEUCM_RS09635.
- 24 CDPglycerol + Diglucosyl-1,2 dipalmitoylglycerol <-> 24 CMP + 24 proton + Palmitoyllipoteichoic acid (n=24), linked, unsubstituted in the cytosol. palmitoyl-lipoteichoic acid synthesis (n=24), linked, unsubstituted (EC 2.7.8.12), encoded by LEUCM_RS04385.
- Palmitoyllipoteichoic acid (n=24), linked, unsubstituted + 24 UDPglucose <-> 24 proton + Palmitoyllipoteichoic acid (n=24), linked, glucose substituted + 24 UDP in the cytosol. Palmitoyl-lipoteichoic acid synthesis n=24 linked glucose substituted, encoded by LEUCM_RS04400 or LEUCM_RS04730.
- 24 D-alanine + 24 ATP + Palmitoyllipoteichoic acid (n=24), linked, unsubstituted -> 24 AMP + 24 Water + Palmitoyllipoteichoic acid (n=24), linked, D-alanine substituted + 24 Diphosphate in the cytosol. Palmitoyl-lipoteichoic acid synthesis n=24 unlinked D-alanine substituted, encoded by LEUCM_RS00485.
- Palmitoyllipoteichoic acid (n=24), linked, unsubstituted + 24 UDP-N-acetyl-alpha-D-glucosamine(2-) <-> 24 proton + Palmitoyllipoteichoic acid (n=24), linked, N-acetyl-D-glucosamine + 24 UDP in the cytosol. palmitoyl-lipoteichoic acid synthesis (n=24), linked, N-acetylglucosamine substituted (EC 2.7.8.-), encoded by LEUCM_RS09635.
- 24 CDPglycerol + Diglucosyl-1,2 distearoylglycerol <-> 24 CMP + 24 proton + Stearoyllipoteichoic acid (n=24), linked, unsubstituted in the cytosol. stearoyl-lipoteichoic acid synthesis (n=24), linked, unsubstituted (EC 2.7.8.12), encoded by LEUCM_RS04385.
- Stearoyllipoteichoic acid (n=24), linked, unsubstituted + 24 UDPglucose <-> 24 proton + Stearoyllipoteichoic acid (n=24), linked, glucose substituted + 24 UDP in the cytosol. Stearoyl-lipoteichoic acsd synthesis n=24 linked glucose substituted, encoded by LEUCM_RS04400 or LEUCM_RS04730.
- 24 D-alanine + 24 ATP + Stearoyllipoteichoic acid (n=24), linked, unsubstituted -> 24 AMP + 24 Water + 24 Diphosphate + Stearoyllipoteichoic acid (n=24), linked, D-alanine substituted in the cytosol. Stearoyl-lipoteichoic acid synthesis n=24 unlinked D-alanine substituted, encoded by LEUCM_RS00485.
- Stearoyllipoteichoic acid (n=24), linked, unsubstituted + 24 UDP-N-acetyl-alpha-D-glucosamine(2-) <-> 24 proton + Stearoyllipoteichoic acid (n=24), linked, N-acetyl-D-glucosamine + 24 UDP in the cytosol. stearoyl-lipoteichoic acid synthesis (n=24), linked, N-acetylglucosamine substituted (EC 2.7.8.-), encoded by LEUCM_RS09635.
- 24 CDPglycerol + Diglucosyl-1,2 dianteisopentadecanoylglycerol <-> Anteisopentadecanoyllipoteichoic acid (n=24), linked, unsubstituted + 24 CMP + 24 proton in the cytosol. anteisopentadecanoyl-lipoteichoic acid synthesis (n=24), linked, unsubstituted (EC 2.7.8.12), encoded by LEUCM_RS04385.
- Anteisopentadecanoyllipoteichoic acid (n=24), linked, unsubstituted + 24 UDPglucose <-> Anteisopentadecanoyllipoteichoic acid (n=24), linked, glucose substituted + 24 proton + 24 UDP in the cytosol. Anteisopentadecanoyl-lipoteichoic acid synthesis n=24 linked glucose substituted, encoded by LEUCM_RS04730 or LEUCM_RS04400.
- Anteisopentadecanoyllipoteichoic acid (n=24), linked, unsubstituted + 24 D-alanine + 24 ATP -> Anteisopentadecanoyllipoteichoic acid (n=24), linked, D-alanine substituted + 24 AMP + 24 Water + 24 Diphosphate in the cytosol. Anteisopentadecanoyl-lipoteichoic acid synthesis n=24 unlinked D-alanine substituted, encoded by LEUCM_RS00485.
- Anteisopentadecanoyllipoteichoic acid (n=24), linked, unsubstituted + 24 UDP-N-acetyl-alpha-D-glucosamine(2-) <-> Anteisopentadecanoyllipoteichoic acid (n=24), linked, N-acetyl-D-glucosamine + 24 proton + 24 UDP in the cytosol. anteisopentadecanoyl-lipoteichoic acid synthesis (n=24), linked, N-acetylglucosamine substituted (EC 2.7.8.-), encoded by LEUCM_RS09635.
- 24 CDPglycerol + Diglucosyl-1,2 dianteisoheptadecanoylglycerol <-> Anteisoheptadecanoyllipoteichoic acid (n=24), linked, unsubstituted + 24 CMP + 24 proton in the cytosol. anteisoheptadecanoyl-lipoteichoic acid synthesis (n=24), linked, unsubstituted (EC 2.7.8.12), encoded by LEUCM_RS04385.
- Anteisoheptadecanoyllipoteichoic acid (n=24), linked, unsubstituted + 24 UDPglucose <-> Anteisoheptadecanoyllipoteichoic acid (n=24), linked, glucose substituted + 24 proton + 24 UDP in the cytosol. Anteisoheptadecanoyl-lipoteichoic acid synthesis n=24 linked glucose substituted, encoded by LEUCM_RS04400 or LEUCM_RS04730.
- Anteisoheptadecanoyllipoteichoic acid (n=24), linked, unsubstituted + 24 D-alanine + 24 ATP -> Anteisoheptadecanoyllipoteichoic acid (n=24), linked, D-alanine substituted + 24 AMP + 24 Water + 24 Diphosphate in the cytosol. Anteisoheptadecanoyl-lipoteichoic acid synthesis n=24 unlinked D-alanine substituted, encoded by LEUCM_RS00485.
- Anteisoheptadecanoyllipoteichoic acid (n=24), linked, unsubstituted + 24 UDP-N-acetyl-alpha-D-glucosamine(2-) <-> Anteisoheptadecanoyllipoteichoic acid (n=24), linked, N-acetyl-D-glucosamine + 24 proton + 24 UDP in the cytosol. anteisoheptadecanoyl-lipoteichoic acid synthesis (n=24), linked, N-acetylglucosamine substituted (EC 2.7.8.-), encoded by LEUCM_RS09635.
- 24 CDPglycerol + Diglucosyl-1,2 diisotetradecanoylglycerol <-> 24 CMP + 24 proton + Isotetradecanoyllipoteichoic acid (n=24), linked, unsubstituted in the cytosol. isotetradecanoyl-lipoteichoic acid synthesis (n=24), linked, unsubstituted (EC 2.7.8.12), encoded by LEUCM_RS04385.
- Isotetradecanoyllipoteichoic acid (n=24), linked, unsubstituted + 24 UDPglucose <-> 24 proton + Isotetradecanoyllipoteichoic acid (n=24), linked, glucose substituted + 24 UDP in the cytosol. Isotetradecanoyl-lipoteichoic acid synthesis n=24 linked glucose substituted, encoded by LEUCM_RS04730 or LEUCM_RS04400.
- 24 D-alanine + 24 ATP + Isotetradecanoyllipoteichoic acid (n=24), linked, unsubstituted -> 24 AMP + 24 Water + Isotetradecanoyllipoteichoic acid (n=24), linked, D-alanine substituted + 24 Diphosphate in the cytosol. Isotetradecanoyl-lipoteichoic acid synthesis n=24 unlinked D-alanine substituted, encoded by LEUCM_RS00485.
- Isotetradecanoyllipoteichoic acid (n=24), linked, unsubstituted + 24 UDP-N-acetyl-alpha-D-glucosamine(2-) <-> 24 proton + Isotetradecanoyllipoteichoic acid (n=24), linked, N-acetyl-D-glucosamine + 24 UDP in the cytosol. isotetradecanoyl-lipoteichoic acid synthesis (n=24), linked, N-acetylglucosamine substituted (EC 2.7.8.-), encoded by LEUCM_RS09635.
- 24 CDPglycerol + Diglucosyl-1,2 diisopentadecanoylglycerol <-> 24 CMP + 24 proton + Isopentadecanoyllipoteichoic acid (n=24), linked, unsubstituted in the cytosol. isopentadecanoyl-lipoteichoic acid synthesis (n=24), linked, unsubstituted (EC 2.7.8.12), encoded by LEUCM_RS04385.
- Isopentadecanoyllipoteichoic acid (n=24), linked, unsubstituted + 24 UDPglucose <-> 24 proton + Isopentadecanoyllipoteichoic acid (n=24), linked, glucose substituted + 24 UDP in the cytosol. Isopentadecanoyl-lipoteichoic acid synthesis n=24 linked glucose substituted, encoded by LEUCM_RS04400 or LEUCM_RS04730.
- 24 D-alanine + 24 ATP + Isopentadecanoyllipoteichoic acid (n=24), linked, unsubstituted -> 24 AMP + 24 Water + Isopentadecanoyllipoteichoic acid (n=24), linked, D-alanine substituted + 24 Diphosphate in the cytosol. Isopentadecanoyl-lipoteichoic acid synthesis n=24 unlinked D-alanine substituted, encoded by LEUCM_RS00485.
- Isopentadecanoyllipoteichoic acid (n=24), linked, unsubstituted + 24 UDP-N-acetyl-alpha-D-glucosamine(2-) <-> 24 proton + Isopentadecanoyllipoteichoic acid (n=24), linked, N-acetyl-D-glucosamine + 24 UDP in the cytosol. isopentadecanoyl-lipoteichoic acid synthesis (n=24), linked, N-acetylglucosamine substituted (EC 2.7.8.-), encoded by LEUCM_RS09635.
- 24 CDPglycerol + Diglucosyl-1,2 diisohexadecanoylglycerol <-> 24 CMP + 24 proton + Isohexadecanoyllipoteichoic acid (n=24), linked, unsubstituted in the cytosol. isohexadecanoyl-lipoteichoic acid synthesis (n=24), linked, unsubstituted (EC 2.7.8.12), encoded by LEUCM_RS04385.
- Isohexadecanoyllipoteichoic acid (n=24), linked, unsubstituted + 24 UDPglucose <-> 24 proton + Isohexadecanoyllipoteichoic acid (n=24), linked, glucose substituted + 24 UDP in the cytosol. Isohexadecanoyl-lipoteichoic acid synthesis n=24 linked glucose substituted, encoded by LEUCM_RS04400 or LEUCM_RS04730.
- 24 D-alanine + 24 ATP + Isohexadecanoyllipoteichoic acid (n=24), linked, unsubstituted -> 24 AMP + 24 Water + Isohexadecanoyllipoteichoic acid (n=24), linked, D-alanine substituted + 24 Diphosphate in the cytosol. Isohexadecanoyl-lipoteichoic acid synthesis n=24 unlinked D-alanine substituted, encoded by LEUCM_RS00485.
- Isohexadecanoyllipoteichoic acid (n=24), linked, unsubstituted + 24 UDP-N-acetyl-alpha-D-glucosamine(2-) <-> 24 proton + Isohexadecanoyllipoteichoic acid (n=24), linked, N-acetyl-D-glucosamine + 24 UDP in the cytosol. isohexadecanoyl-lipoteichoic acid synthesis (n=24), linked, N-acetylglucosamine substituted (EC 2.7.8.-), encoded by LEUCM_RS09635.
- 24 CDPglycerol + Diglucosyl-1,2 diisoheptadecanoylglycerol <-> 24 CMP + 24 proton + Isoheptadecanoyllipoteichoic acid (n=24), linked, unsubstituted in the cytosol. isoheptadecanoyl-lipoteichoic acid synthesis (n=24), linked, unsubstituted (EC 2.7.8.12), encoded by LEUCM_RS04385.
- Isoheptadecanoyllipoteichoic acid (n=24), linked, unsubstituted + 24 UDPglucose <-> 24 proton + Isoheptadecanoyllipoteichoic acid (n=24), linked, glucose substituted + 24 UDP in the cytosol. Isoheptadecanoyl-lipoteichoic acid synthesis n=24 linked glucose substituted, encoded by LEUCM_RS04730 or LEUCM_RS04400.
- 24 D-alanine + 24 ATP + Isoheptadecanoyllipoteichoic acid (n=24), linked, unsubstituted -> 24 AMP + 24 Water + Isoheptadecanoyllipoteichoic acid (n=24), linked, D-alanine substituted + 24 Diphosphate in the cytosol. Isoheptadecanoyl-lipoteichoic acid synthesis n=24 unlinked D-alanine substituted, encoded by LEUCM_RS00485.
- Isoheptadecanoyllipoteichoic acid (n=24), linked, unsubstituted + 24 UDP-N-acetyl-alpha-D-glucosamine(2-) <-> 24 proton + Isoheptadecanoyllipoteichoic acid (n=24), linked, N-acetyl-D-glucosamine + 24 UDP in the cytosol. isoheptadecanoyl-lipoteichoic acid synthesis (n=24), linked, N-acetylglucosamine substituted (EC 2.7.8.-), encoded by LEUCM_RS09635.
- proton + Nicotinamide adenine dinucleotide phosphate - reduced + UDP-N-acetyl-3-O-(1-carboxyvinyl)-D-glucosamine -> Nicotinamide adenine dinucleotide phosphate + UDP-N-acetylmuramate in the cytosol. UDP-N-acetylenolpyruvoylglucosamine reductase (EC 1.1.1.158), encoded by LEUCM_RS05615.
- L-alanine + ATP + UDP-N-acetylmuramate -> ADP + proton + hydrogenphosphate + UDP-N-acetylmuramoyl-L-alanine in the cytosol. UDP-N-acetylmuramoyl-L-alanine synthetase (EC 6.3.2.8), encoded by LEUCM_RS08995.
- ATP + D-Glutamate + UDP-N-acetylmuramoyl-L-alanine -> ADP + proton + hydrogenphosphate + UDP-N-acetylmuramoyl-L-alanyl-D-glutamate in the cytosol. UDP-N-acetylmuramoyl-L-alanyl-D-glutamate synthetase (EC 6.3.2.9), encoded by LEUCM_RS08410.
- meso-2,6-Diaminoheptanedioate + ATP + UDP-N-acetylmuramoyl-L-alanyl-D-glutamate -> ADP + proton + hydrogenphosphate + UDP-N-acetylmuramoyl-L-alanyl-D-gamma-glutamyl-meso-2,6-diaminopimelate in the cytosol. UDP-N-acetylmuramoyl-L-alanyl-D-glutamyl-meso-2,6-diaminopimelate synthetase (EC 6.3.2.13), no gene assigned.
- D-Alanyl-D-alanine + ATP + UDP-N-acetylmuramoyl-L-alanyl-D-gamma-glutamyl-meso-2,6-diaminopimelate -> ADP + proton + hydrogenphosphate + UDP-N-acetylmuramoyl-L-alanyl-D-glutamyl-meso-2,6-diaminopimeloyl-D-alanyl-D-alanine in the cytosol. UDP-N-acetylmuramoyl-L-alanyl-D-glutamyl-meso-2,6-diaminopimeloyl-D-alanyl-D-alanine synthetase (EC 6.3.2.15), no gene assigned.
- Farnesyl diphosphate + 8 Isopentenyl diphosphate -> 8 Diphosphate + Undecaprenyl diphosphate in the cytosol. Undecaprenyl diphosphate synthase (EC 2.5.1.31), encoded by LEUCM_RS05985.

Genes: LEUCM_RS09635, LEUCM_RS00495, LEUCM_RS00490, LEUCM_RS00485, LEUCM_RS04385, LEUCM_RS04040, LEUCM_RS05695, LEUCM_RS08690, LEUCM_RS07275, LEUCM_RS08415, LEUCM_RS07600, LEUCM_RS09075, LEUCM_RS00400, LEUCM_RS09485, LEUCM_RS05510, LEUCM_RS04730, LEUCM_RS04400, LEUCM_RS08405, LEUCM_RS08410, LEUCM_RS08995, LEUCM_RS05615, LEUCM_RS05095, LEUCM_RS05985